One subsystem of AGORA2 Staphylococcus aureus subsp aureus CIG1835, a genome-scale metabolic model of Staphylococcus aureus subsp aureus CIG1835, version 2.01: 9 reactions and 9 genes.

- Adenylyl-[ThiS protein] + S-sulfanylcysteine-[IscS protein] + NADPH ⇌ AMP + HS-[IscS protein] + NADP+ + Thiocarboxy-[ThiS protein] in the cytosol. tRNA uracil 4-sulfurtransferase, encoded by 931441.3.2025_21.peg.
- ATP + L-cysteine + 1-deoxy-D-xylulose 5-phosphate + L-tyrosine → 4-Hydroxy-benzyl alcohol + 4-Methyl-5-(2-phosphoethyl)-thiazole + L-alanine + AMP + CO2 + H2O + H+ + Diphosphate in the cytosol. thiazole phosphate synthesis, encoded by unknown genes and DH60_RS13700.
- 2-Methyl-4-amino-5-hydroxymethylpyrimidine diphosphate + 4-Methyl-5-(2-phosphoethyl)-thiazole + H+ → Diphosphate + Thiamin monophosphate in the cytosol. thiamine-phosphate diphosphorylase (EC 2.5.1.3), encoded by DH60_RS16265.
- 2-Methyl-4-amino-5-hydroxymethylpyrimidine diphosphate + 4-Methyl-5-[2-(phosphonooxy)ethyl]-1,3-thiazole-2-carboxylate + 2 H+ ⇌ CO2 + Diphosphate + Thiamin monophosphate in the cytosol. Thiamine-phosphate diphosphorylase, encoded by 931441.3.2401_5.peg.
- ATP + Thiamin → AMP + H+ + Thiamine diphosphate in the cytosol. Thiamin Pyrophosphokinase (Ec 2.7.6.2), encoded by DH60_RS10575.
- H2O + Thiamin → 4-Amino-5-hydroxymethyl-2-methylpyrimidine + 4-Methyl-5-(2-hydroxyethyl)-thiazole + H+ in the cytosol. thiaminase (EC 3.5.99.2), encoded by DH60_RS16280.
- 4-Amino-5-hydroxymethyl-2-methylpyrimidine + ATP → 4-Amino-2-methyl-5-phosphomethylpyrimidine + ADP + H+ in the cytosol. hydroxymethylpyrimidine kinase (ATP) (EC 2.7.1.49), encoded by DH60_RS16275.
- 4-Amino-2-methyl-5-phosphomethylpyrimidine + ATP → 2-Methyl-4-amino-5-hydroxymethylpyrimidine diphosphate + ADP in the cytosol. phosphomethylpyrimidine kinase (EC 2.7.4.7), encoded by 931441.3.2403_18.peg.
- 4-Methyl-5-(2-hydroxyethyl)-thiazole + ATP → 4-Methyl-5-(2-phosphoethyl)-thiazole + ADP + H+ in the cytosol. hydroxyethylthiazole kinase (EC 2.7.1.50), encoded by DH60_RS16270.

Genes: DH60_RS16270, DH60_RS16275, 931441.3.2403_18.peg, 931441.3.2025_21.peg, DH60_RS13700, DH60_RS10575, DH60_RS16280, DH60_RS16265, 931441.3.2401_5.peg

Subsystem: Thiamine metabolism